GCA_000156175.1 (dienerlab/2026_strain_course): adenosine ribonucleotides de novo biosynthesis
Organism: an organism or community that the file does not name
5 reactions and 3 genes.

1. ATP:AMP phosphotransferase, EC 2.7.4.3
   H+ + ATP + AMP <-> 2 ADP  (cytosol)
   Genes: GG692710_1_730

2. IMP:L-aspartate ligase (GDP-forming), EC 6.3.4.4
   GTP + L-Aspartate + IMP -> Phosphate + 2 H+ + GDP + Adenylosuccinate  (cytosol)
   Genes: GG692710_1_1087

3. N6-(1,2-dicarboxyethyl)AMP AMP-lyase (fumarate-forming), EC 4.3.2.2
   Adenylosuccinate <-> AMP + Fumarate  (cytosol)
   Genes: GG692710_1_1104

4. 1-(5'-Phosphoribosyl)-5-amino-4-(N-succinocarboxamide)-imidazole AMP-lyase, EC 4.3.2.2
   SAICAR <-> H+ + Fumarate + AICAR  (cytosol)
   Genes: GG692710_1_1104

5. ATP:dAMP phosphotransferase, EC 2.7.4.3
   H+ + ATP + dAMP <-> ADP + dADP  (cytosol)
   Genes: GG692710_1_730

Genes: GG692710_1_730, GG692710_1_1104, GG692710_1_1087